Starch and sucrose metabolism in Mycoplasma hyorhinis (strain MCLD)
Subsystem of Path2Models BMID000000142736, a genome-scale metabolic model of Mycoplasma hyorhinis (strain MCLD). It holds 4 reactions and 3 genes.
The model assigns no subsystems; reactions are grouped by the KEGG pathway of their KEGG reaction, so a group may be only a fragment of its pathway. Arrows are two-way because the pipeline did not curate directions.

reaction | equation | compartment | EC | gene rule | PMID
alpha-D-Glucose 6-phosphate ketol-isomerase | beta-D-fructofuranose 6-phosphate(2-) <=> alpha-D-glucose 6-phosphate(2-) | intracellular | 5.3.1.9 | SRH_02760 | -
ATP:alpha-D-glucose 6-phosphotransferase | H(+) + alpha-D-glucose 6-phosphate(2-) + ADP <=> ATP + alpha-D-glucose | intracellular | 2.7.1.1, 2.7.1.2 | SRH_01175 | -
alpha-D-Glucose 6-phosphate phosphohydrolase | H2O + alpha-D-glucose 6-phosphate(2-) <=> phosphate + alpha-D-glucose | intracellular | 3.1.3.9 | SRH_01175 | -
beta-D-Glucose 1-phosphate 1,6-phosphomutase | beta-D-glucose 1-phosphate(2-) <=> beta-D-glucose 6-phosphate(2-) | intracellular | 5.4.2.6 | SRH_01035 | -

Genes: SRH_02760, SRH_01175, SRH_01035